One subsystem of SRR9220777.asm1 (Gibbons-Lab/2021_microbiome_course_data), a genome-scale metabolic model of an organism or community that the file does not name: 20 reactions and 24 genes.
The model file names no subsystems; reactions are grouped by the subsystem or pathway that their identifiers have in BiGG, VMH, KEGG or MetaCyc, so a group may be only a fragment of its pathway.

1. 3-deoxy-D-arabino-heptulosonate 7-phosphate synthetase, EC 2.5.1.54
   D-Erythrose 4-phosphate + H2O + Phosphoenolpyruvate → 2-Dehydro-3-deoxy-D-arabino-heptonate 7-phosphate + Phosphate  (cytosol)
   Genes: k141_21_193 or k141_21_194

2. 3-dehydroquinate synthase, EC 4.2.3.4
   2-Dehydro-3-deoxy-D-arabino-heptonate 7-phosphate → 3-Dehydroquinate + Phosphate  (cytosol)
   Genes: k141_15_263

3. 3-dehydroquinate dehydratase, irreversible, EC 4.2.1.10
   3-Dehydroquinate → 3-Dehydroshikimate + H2O  (cytosol)
   Genes: k141_11_115 or k141_15_262 or k141_15_263

4. Shikimate dehydrogenase, EC 1.1.1.25, 1.1.1.282
   3-Dehydroshikimate + H+ + NADPH ⇌ NADP+ + Shikimate  (cytosol)
   Genes: k141_15_136 or k141_15_263

5. Shikimate kinase, EC 2.7.1.71
   ATP + Shikimate → ADP + H+ + Shikimate 5-phosphate  (cytosol)
   Genes: k141_15_263

6. 3-phosphoshikimate 1-carboxyvinyltransferase, EC 2.5.1.19
   Phosphoenolpyruvate + Shikimate 5-phosphate ⇌ 5-O-(1-Carboxyvinyl)-3-phosphoshikimate + Phosphate  (cytosol)
   Genes: k141_14_45 or k141_15_263 or k141_15_287

7. Chorismate synthase, EC 4.2.3.5
   5-O-(1-Carboxyvinyl)-3-phosphoshikimate → Chorismate + Phosphate  (cytosol)
   Genes: k141_15_264

8. Anthranilate synthase, EC 4.1.3.27
   Chorismate + L-Glutamine → Anthranilate + L-Glutamate + H+ + Pyruvate  (cytosol)
   Genes: k141_15_80 or k141_20_36 or (k141_14_4 and k141_15_80) or (k141_15_80 and k141_20_36)

9. Anthranilate phosphoribosyltransferase, EC 2.4.2.18
   Anthranilate + 5-Phospho-alpha-D-ribose 1-diphosphate → Diphosphate + N-(5-Phospho-D-ribosyl)anthranilate  (cytosol)
   Genes: k141_14_4 or k141_15_80 or k141_20_36

10. Phosphoribosylanthranilate isomerase (irreversible), EC 5.3.1.24
   N-(5-Phospho-D-ribosyl)anthranilate → 1-(2-Carboxyphenylamino)-1-deoxy-D-ribulose 5-phosphate  (cytosol)
   Genes: k141_14_107 or k141_15_487

11. Indole-3-glycerol-phosphate synthase, EC 4.1.1.48
   1-(2-Carboxyphenylamino)-1-deoxy-D-ribulose 5-phosphate + H+ → C'-(3-Indolyl)-glycerol 3-phosphate + CO2 + H2O  (cytosol)
   Genes: k141_15_81 or k141_20_36

12. Tryptophan synthase (indoleglycerol phosphate), EC 4.2.1.20
   C'-(3-Indolyl)-glycerol 3-phosphate + L-Serine → Glyceraldehyde 3-phosphate + H2O + L-Tryptophan  (cytosol)
   Genes: k141_15_81 or k141_15_82 or (k141_15_81 and k141_15_82)

13. Tryptophan synthase (indoleglycerol phosphate), EC 4.1.2.8, 4.2.1.20
   C'-(3-Indolyl)-glycerol 3-phosphate → Glyceraldehyde 3-phosphate + Indole  (cytosol)
   Genes: k141_15_81 or k141_15_82 or (k141_15_81 and k141_15_82)

14. Tryptophan synthase (indole), EC 4.2.1.122, 4.2.1.20
   Indole + L-Serine → H2O + L-Tryptophan  (cytosol)
   Genes: k141_15_81 or (k141_15_81 and k141_15_82)

15. Phenylalanine transaminase, EC 2.6.1.1, 2.6.1.5, 2.6.1.57, 2.6.1.9
   2-Oxoglutarate + L-Phenylalanine ⇌ L-Glutamate + Phenylpyruvate  (cytosol)
   Genes: k141_14_111 or k141_14_211 or k141_15_129 or k141_15_504 or k141_21_221 or k141_21_272

16. Tyrosine transaminase, EC 2.6.1.1, 2.6.1.5, 2.6.1.57, 2.6.1.9
   2-Oxoglutarate + L-Tyrosine ⇌ 3-(4-Hydroxyphenyl)pyruvate + L-Glutamate  (cytosol)
   Genes: k141_14_111 or k141_14_211 or k141_15_129 or k141_15_504 or k141_21_221 or k141_21_272

17. Tyrosine transaminase  irreversible, EC 2.6.1.1, 2.6.1.5, 2.6.1.57, 2.6.1.9
   3-(4-Hydroxyphenyl)pyruvate + L-Glutamate → 2-Oxoglutarate + L-Tyrosine  (cytosol)
   Genes: k141_21_221

18. Chorismate mutase, EC 5.4.99.5
   Chorismate → Prephenate  (cytosol)
   Genes: k141_11_101

19. Prephenate dehydrogenase, EC 1.3.1.12
   NAD+ + Prephenate → 3-(4-Hydroxyphenyl)pyruvate + CO2 + NADH  (cytosol)
   Genes: k141_11_101 or k141_14_45

20. Prephenate dehydratase, EC 4.2.1.51, 4.2.1.91
   H+ + Prephenate → CO2 + H2O + Phenylpyruvate  (cytosol)
   Genes: k141_14_46

Genes: k141_14_4, k141_15_80, k141_20_36, k141_11_101, k141_15_264, k141_21_193, k141_21_194, k141_15_263, k141_11_115, k141_15_262, k141_15_81, k141_14_111, k141_14_211, k141_15_129, k141_15_504, k141_21_221, k141_21_272, k141_14_45, k141_14_46, k141_14_107, k141_15_487, k141_15_287, k141_15_136, k141_15_82

Subsystem: Tyrosine, Tryptophan, and Phenylalanine Metabolism